One subsystem of Cecum.out.p_ctg.gfa.seq.fa.len.circular.fa.085 (ParkinsonLab/ChickenGIT_modeling), a genome-scale metabolic model of an organism or community that the file does not name: 15 reactions and 4 genes.

reaction | equation | compartment | EC | gene rule | PMID
D-fructose-1,6-bisphosphate D-glyceraldehyde-3-phosphate-lyase (glycerone-phosphate-forming) | D-fructose-1,6-bisphosphate <-> Glyceraldehyde3-phosphate + Glycerone-phosphate | cytosol | 4.1.2.13, 4.1.2.7 | Cecum_out_p_ctg_gfa_seq_fa_len_circular__1063244_1064089 | -
Sedoheptulose 1,7-bisphosphate D-glyceraldehyde-3-phosphate-lyase | Sedoheptulose 1,7-bisphosphate <-> D-Erythrose4-phosphate + Glycerone-phosphate | cytosol | 4.1.2.13, 4.1.2.7 | Cecum_out_p_ctg_gfa_seq_fa_len_circular__1063244_1064089 | -
D-Fructose 1-phosphate D-glyceraldehyde-3-phosphate-lyase | D-fructose-1-phosphate <-> D-Glyceraldehyde + Glycerone-phosphate | cytosol | 4.1.2.13, 4.1.2.7 | Cecum_out_p_ctg_gfa_seq_fa_len_circular__1063244_1064089 | -
beta-D-fructose-1,6-bisphosphate D-glyceraldehyde-3-phosphate-lyase (glycerone-phosphate-forming) | 1,6-di-O-phosphonato-beta-D-fructofuranose <-> Glyceraldehyde3-phosphate + Glycerone-phosphate | cytosol | 4.1.2.13, 4.1.2.7 | Cecum_out_p_ctg_gfa_seq_fa_len_circular__1063244_1064089 | -
D-Fructose 6-phosphate:D-glyceraldehyde-3-phosphate glycolaldehyde transferase | D-fructose-6-phosphate + Glyceraldehyde3-phosphate <-> D-Xylulose5-phosphate + D-Erythrose4-phosphate | cytosol | 2.2.1.1 | Cecum_out_p_ctg_gfa_seq_fa_len_circular__422816_420852 | -
Sedoheptulose-7-phosphate:D-glyceraldehyde-3-phosphate glycolaldehyde transferase | Glyceraldehyde3-phosphate + Sedoheptulose7-phosphate <-> ribose-5-phosphate + D-Xylulose5-phosphate | cytosol | 2.2.1.1 | Cecum_out_p_ctg_gfa_seq_fa_len_circular__422816_420852 | -
sedoheptulose-7-phosphate:D-glyceraldehyde-3-phosphate glycolaldehydetransferase | ribose-5-phosphate + Aminofructose 6-phosphate <-> Sedoheptulose7-phosphate + Iminoerythrose 4-phosphate | cytosol | 2.2.1.1 | Cecum_out_p_ctg_gfa_seq_fa_len_circular__422816_420852 | -
D-Sedoheptulose-7-phosphate:thiamin diphosphate glycolaldehydetransferase | Sedoheptulose7-phosphate + TPP <-> ribose-5-phosphate + 2-(1,2-Dihydroxyethyl)-TPP | cytosol | 2.2.1.1 | Cecum_out_p_ctg_gfa_seq_fa_len_circular__422816_420852 | -
D-xylulose-5-phosphate:thiamin diphosphate glycolaldehydetransferase | D-Xylulose5-phosphate + TPP <-> Glyceraldehyde3-phosphate + 2-(1,2-Dihydroxyethyl)-TPP | cytosol | 2.2.1.1 | Cecum_out_p_ctg_gfa_seq_fa_len_circular__422816_420852 | -
Sedoheptulose-7-phosphate:D-glyceraldehyde-3-phosphate glycolaldehyde transferase | Glyceraldehyde3-phosphate + Sedoheptulose7-phosphate <-> D-Xylulose5-phosphate + alpha-D-Ribose 5-phosphate | cytosol | 2.2.1.1 | Cecum_out_p_ctg_gfa_seq_fa_len_circular__422816_420852 | -
beta-D-Fructose 6-phosphate:D-glyceraldehyde-3-phosphate glycolaldehyde transferase | Glyceraldehyde3-phosphate + 6-O-phosphonato-beta-D-fructofuranose <-> D-Xylulose5-phosphate + D-Erythrose4-phosphate | cytosol | 2.2.1.1 | Cecum_out_p_ctg_gfa_seq_fa_len_circular__422816_420852 | -
sedoheptulose-7-phosphate:D-glyceraldehyde-3-phosphate glycolaldehydetransferase | Aminofructose 6-phosphate + alpha-D-Ribose 5-phosphate <-> Sedoheptulose7-phosphate + Iminoerythrose 4-phosphate | cytosol | 2.2.1.1 | Cecum_out_p_ctg_gfa_seq_fa_len_circular__422816_420852 | -
D-Sedoheptulose-7-phosphate:thiamin diphosphate glycolaldehydetransferase | Sedoheptulose7-phosphate + TPP <-> 2-(1,2-Dihydroxyethyl)-TPP + alpha-D-Ribose 5-phosphate | cytosol | 2.2.1.1 | Cecum_out_p_ctg_gfa_seq_fa_len_circular__422816_420852 | -
ATP:3-phospho-D-glycerate 1-phosphotransferase | ATP + 3-Phosphoglycerate <-> ADP + 1,3-Bisphospho-D-glycerate | cytosol | 2.7.2.3 | Cecum_out_p_ctg_gfa_seq_fa_len_circular__880526_879345 | -
D-Glyceraldehyde-3-phosphate:NADP+ oxidoreductase(phosphorylating) | H+ + NADPH + 1,3-Bisphospho-D-glycerate -> Phosphate + NADP + Glyceraldehyde3-phosphate | cytosol | 1.2.1.13 | Cecum_out_p_ctg_gfa_seq_fa_len_circular__881794_880796 | -

Genes: Cecum_out_p_ctg_gfa_seq_fa_len_circular__881794_880796, Cecum_out_p_ctg_gfa_seq_fa_len_circular__422816_420852, Cecum_out_p_ctg_gfa_seq_fa_len_circular__1063244_1064089, Cecum_out_p_ctg_gfa_seq_fa_len_circular__880526_879345

Subsystem: Calvin-Benson-Bassham cycle